One subsystem of BiGGr 562_55805, a genome-scale metabolic model of Escherichia coli (genome 562.55805): 14 reactions and 12 genes.
The model file names no subsystems; reactions are grouped by the subsystem or pathway that their identifiers have in BiGG, VMH, KEGG or MetaCyc, so a group may be only a fragment of its pathway.

reaction | equation | compartment | EC | gene rule | PMID
HCO3 equilibration reaction | CO2 + H2O <=> hydron + hydrogencarbonate | cytosol | - | ALJNPMLL_03939 or ALJNPMLL_03727 | -
Cyanate aminohydrolase | cyanate + 3 hydron + hydrogencarbonate => 2 CO2 + ammonium | cytosol | 4.2.1.104 | ALJNPMLL_03726 | -
Ureidoglycolate hydrolase | H2O + 2 hydron + (-)-ureidoglycolate => CO2 + glyoxylate + 2 ammonium | cytosol | 3.5.1.116, 3.5.3.19 | ALJNPMLL_03564 | -
Carbamate kinase | ATP(4-) + CO2 + ammonium <=> ADP(3-) + carbamoyl phosphate(2-) + 2 hydron | cytosol | 2.7.2.2 | ALJNPMLL_03548 | -
NADH:flavorubredoxin oxidoreductase | hydron + NADH(2-) + 2 nitric oxide => H2O + dinitrogen oxide + NAD(1-) | cytosol | 1.7.1.14 | ALJNPMLL_01163 and ALJNPMLL_01164 | -
Allantoate amidinohydrolase | allantoate + H2O + 2 hydron => CO2 + ammonium + (S)-2-ureidoglycine zwitterion | cytosol | - | ALJNPMLL_03554 | -
ureidoglycine aminohydrolase | H2O + (S)-2-ureidoglycine zwitterion => ammonium + (-)-ureidoglycolate | cytosol | - | ALJNPMLL_03555 | -
allantoinase | 1-(5-hydroxy-2-oxo-2,3-dihydroimidazol-4-yl)urea + H2O => allantoate + hydron | cytosol | 3.5.2.5 | ALJNPMLL_03558 | -
nitric oxide dioxygenase | NADPH(4-) + 2 nitric oxide + 2 dioxygen => hydron + NADP(3-) + 2 nitrate | cytosol | 1.14.12.17 | ALJNPMLL_01364 | -
nitric oxide dioxygenase | NADH(2-) + 2 nitric oxide + 2 dioxygen => hydron + NAD(1-) + 2 nitrate | cytosol | 1.14.12.17 | ALJNPMLL_01364 | -
oxamate transcarbamoylase | oxalurate + phosphate => carbamoyl phosphate(2-) + oxamate | cytosol | 2.1.3.5 | - | -
4-(2-Aminoethyl)-1,2-benzenediol:oxygen oxidoreductase(deaminating)(flavin-containing) | dopaminium(1+) + H2O + dioxygen => 3,4-dihydroxyphenylacetaldehyde + hydrogen peroxide + ammonium | periplasm | 1.4.3.21, 1.4.3.4, 1.4.9.2 | GAP | -
Tyramine:oxygen oxidoreductase(deaminating)(flavin-containing) (periplasm) | H2O + dioxygen + tyraminium => (4-hydroxyphenyl)acetaldehyde + hydrogen peroxide + ammonium | periplasm | 1.4.3.21, 1.4.3.22, 1.4.3.4 | GAP | -
Phenethylamine oxidase | H2O + dioxygen + 2-phenylethanaminium => hydrogen peroxide + ammonium + phenylacetaldehyde | periplasm | 1.4.3.21, 1.4.3.22, 1.4.3.4 | GAP | -

Genes: ALJNPMLL_03939, ALJNPMLL_03727, ALJNPMLL_03558, ALJNPMLL_03726, ALJNPMLL_03564, ALJNPMLL_03548, ALJNPMLL_01364, ALJNPMLL_01163, ALJNPMLL_01164, ALJNPMLL_03554, ALJNPMLL_03555, GAP

Subsystem: Nitrogen metabolism